Organism: Caenorhabditis elegans
Category: Metabolic

Summary
A triglyceride (TG, triacylglycerol, TAG, or triacylglyceride) is an ester derived from glycerol and three fatty acids. Triglycerides are the main constituents of body fat in humans and other animals, as well as vegetable fat (Wikipedia). De novo biosynthesis of triglycerides is also known as the phosphatidic acid pathway. All membrane-localized enzymes are coloured dark green in the image. First, dihydroxyacetone phosphate (or glycerone phosphate) from glycolysis is used by the cytoplasmic enzyme glycerol-3-phosphate dehydrogenase [NAD(+)] to synthesize sn-glycerol 3-phosphate. Second, the mitochondrial outer membrane enzyme glycerol-3-phosphate acyltransferase esterifies an acyl-group to the sn-1 position of sn-glycerol 3-phosphate to form 1-acyl-sn-glycerol 3-phosphate (lysophosphatidic acid or LPA). The next three steps are localized to the endoplasmic reticulum membrane. The enzyme 1-acyl-sn-glycerol-3-phosphate acyltransferase converts LPA into phosphatidic acid (1,2-diacyl-sn-glycerol 3-phosphate) by esterifying an acyl-group to the sn-2 position of the glycerol backbone. Next, phosphatidate phosphatase catalyzes the conversion of phosphatidic acid into diacylglycerol. Last, the enzyme diacylglycerol O-acyltransferase synthesizes triacylglycerol from diacylglycerol and a fatty acyl-CoA.

Reactions
1. NADH + Dihydroxyacetone phosphate + Hydrogen Ion => NAD + Glycerol 3-phosphate; catalyst: Glycerol-3-phosphate dehydrogenase [NAD(+)], cytoplasmic (gpdh-2)
2. Palmityl-CoA + Glycerol 3-phosphate => Coenzyme A + LPA(16:0/0:0); catalyst: Probable glycerol-3-phosphate acyltransferase, mitochondrial (acl-6)
3. Transport: LPA(16:0/0:0) [Mitochondrial Outer Membrane] => LPA(16:0/0:0) [Endoplasmic Reticulum Membrane]
4. Palmityl-CoA + LPA(16:0/0:0) => Coenzyme A + PA(16:0/16:0); catalyst: Putative 1-acyl-sn-glycerol-3-phosphate acyltransferase acl-1 (acl-1)
5. Water + PA(16:0/16:0) => DG(16:0/16:0/0:0) + Phosphate; catalyst: LiPIN (Mammalian lipodystrophy associated) homolog (lpin-1)
6. Stearoyl-CoA + DG(16:0/16:0/0:0) => Coenzyme A + TG(16:0/16:0/18:0)[iso3]; catalyst: O-acyltransferase (mboa-2)

Linked pathways
Glycolysis via Dihydroxyacetone phosphate

Proteins
Probable glycerol-3-phosphate dehydrogenase 2 (gpdh-2, P34517); O-acyltransferase (mboa-2, Q9NCE1); LiPIN (Mammalian lipodystrophy associated) homolog (lpin-1, Q9XXT5); Putative 1-acyl-sn-glycerol-3-phosphate acyltransferase acl-1 (acl-1, Q93841); Probable glycerol-3-phosphate acyltransferase, mitochondrial (acl-6, Q22949)

Metabolites
Coenzyme A; DG(16:0/16:0/0:0); Dihydroxyacetone phosphate; Glycerol 3-phosphate; Hydrogen Ion; LPA(16:0/0:0); NAD; NADH; PA(16:0/16:0); Palmityl-CoA; Phosphate; Stearoyl-CoA; TG(16:0/16:0/18:0)[iso3]; Water

Pathway: De Novo Triacylglycerol Biosynthesis TG(16:0/16:0/18:0) (SMP0085727, PW086746)